agita_genomic (mishakula-group/Dechloromonas_agitata_GSM): Membrane Lipid Metabolism
Organism: an organism or community that the file does not name
19 reactions and 15 genes.
The model file names no subsystems; reactions are grouped by the subsystem or pathway that their identifiers have in BiGG, VMH, KEGG or MetaCyc, so a group may be only a fragment of its pathway.

1. Acetyl-CoA:carbon-dioxide ligase (ADP-forming), EC 6.4.1.2
   Acetyl-CoA0 [agitata_c] + ATP0 [agitata_c] + H2CO30 [agitata_c] + 0.01 agitata_ACCOAC_agitata_c upper bound [fraction_reaction] -> ADP0 [agitata_c] + H+0 [agitata_c] + Malonyl-CoA0 [agitata_c] + Phosphate0 [agitata_c]
   Genes: (agitata_NZ_KI912532_1_1106074_1107603 or agitata_NZ_KI912532_1_1892578_1893543 or agitata_NZ_KI912532_1_789041_790645) and agitata_NZ_KI912532_1_95131_94304
   KEGG R00742; MetaNetX MNXR95219

2. (S)-3-Hydroxyhexadecanoyl-CoA:NAD+ oxidoreductase, EC 1.1.1.35
   (S)-3-Hydroxyhexadecanoyl-CoA0 [agitata_c] + NAD0 [agitata_c] + 0.01 agitata_HACD7_agitata_c upper bound [fraction_reaction] <-> 3-Oxopalmitoyl-CoA0 [agitata_c] + H+0 [agitata_c] + NADH0 [agitata_c] + 0.01 agitata_HACD7_agitata_c lower bound [fraction_reaction]
   Genes: agitata_NZ_KI912532_1_2270363_2272231
   KEGG R04737; MetaNetX MNXR100548

3. (S)-3-hydroxydodecanoyl-CoA:NAD+ oxidoreductase, EC 1.1.1.35
   (S)-3-Hydroxydodecanoyl-CoA0 [agitata_c] + NAD0 [agitata_c] + 0.01 agitata_HACD5_agitata_c upper bound [fraction_reaction] <-> 3-Oxododecanoyl-CoA0 [agitata_c] + H+0 [agitata_c] + NADH0 [agitata_c] + 0.01 agitata_HACD5_agitata_c lower bound [fraction_reaction]
   Genes: agitata_NZ_KI912532_1_2270363_2272231
   KEGG R04741; MetaNetX MNXR100546

4. (S)-hydroxydecanoyl-CoA:NAD+ oxidoreductase, EC 1.1.1.35
   (S)-Hydroxydecanoyl-CoA0 [agitata_c] + NAD0 [agitata_c] + 0.01 agitata_HACD4_agitata_c upper bound [fraction_reaction] <-> 3-Oxodecanoyl-CoA0 [agitata_c] + H+0 [agitata_c] + NADH0 [agitata_c] + 0.01 agitata_HACD4_agitata_c lower bound [fraction_reaction]
   Genes: agitata_NZ_KI912532_1_2270363_2272231
   KEGG R04743; MetaNetX MNXR100545

5. (S)-hydroxyoctanoyl-CoA:NAD+ oxidoreductase, EC 1.1.1.35
   (S)-Hydroxyoctanoyl-CoA0 [agitata_c] + NAD0 [agitata_c] + 0.01 agitata_HACD3_agitata_c upper bound [fraction_reaction] <-> 3-Oxooctanoyl-CoA0 [agitata_c] + H+0 [agitata_c] + NADH0 [agitata_c] + 0.01 agitata_HACD3_agitata_c lower bound [fraction_reaction]
   Genes: agitata_NZ_KI912532_1_2270363_2272231
   KEGG R04745; MetaNetX MNXR100544

6. (S)-hydroxyhexanoyl-CoA:NAD+ oxidoreductase, EC 1.1.1.35
   (S)-Hydroxyhexanoyl-CoA0 [agitata_c] + NAD0 [agitata_c] + 0.01 agitata_HACD2_agitata_c upper bound [fraction_reaction] <-> 3-Oxohexanoyl-CoA0 [agitata_c] + H+0 [agitata_c] + NADH0 [agitata_c] + 0.01 agitata_HACD2_agitata_c lower bound [fraction_reaction]
   Genes: agitata_NZ_KI912532_1_2270363_2272231
   KEGG R04748; MetaNetX MNXR100543

7. Acyl-[acyl-carrier-protein]:malonyl-[acyl-carrier-protein] C-acyltransferase (decarboxylating), EC 2.3.1.179, 2.3.1.41
   Acetyl-ACP0 [agitata_c] + H+0 [agitata_c] + Malonyl-acylarrierprotein-0 [agitata_c] + 0.01 agitata_KAS14_agitata_c upper bound [fraction_reaction] -> ACP0 [agitata_c] + Acetoacetyl-ACP0 [agitata_c] + CO20 [agitata_c]
   Genes: agitata_NZ_KI912532_1_2278586_2280244 or agitata_NZ_KI912532_1_2698540_2699496 or agitata_NZ_KI912532_1_2701574_2702806 or agitata_NZ_KI912532_1_3248902_3250452 or agitata_NZ_KI912532_1_615450_613840 or agitata_NZ_KI912532_1_937636_936392
   KEGG R04355; MetaNetX MNXR100912

8. acetyl-CoA:[acyl-carrier-protein] S-acetyltransferase, EC 2.3.1.180
   ACP0 [agitata_c] + Acetyl-CoA0 [agitata_c] + 0.01 agitata_ACOATA_agitata_c upper bound [fraction_reaction] <-> Acetyl-ACP0 [agitata_c] + CoA0 [agitata_c] + 0.01 agitata_ACOATA_agitata_c lower bound [fraction_reaction]
   Genes: agitata_NZ_KI912532_1_2278586_2280244 or agitata_NZ_KI912532_1_2698540_2699496 or agitata_NZ_KI912532_1_3248902_3250452 or agitata_NZ_KI912532_1_615450_613840
   KEGG R01624; MetaNetX MNXR95376

9. Malonyl-CoA:[acyl-carrier-protein] S-malonyltransferase, EC 2.3.1.39
   ACP0 [agitata_c] + Malonyl-CoA0 [agitata_c] + 0.01 agitata_MCOATA_agitata_c upper bound [fraction_reaction] -> CoA0 [agitata_c] + Malonyl-acylarrierprotein-0 [agitata_c]
   Genes: agitata_NZ_KI912532_1_2278586_2280244 or agitata_NZ_KI912532_1_2699523_2700380 or agitata_NZ_KI912532_1_3248902_3250452 or agitata_NZ_KI912532_1_615450_613840
   KEGG R01626; MetaNetX MNXR101421

10. Beta-ketoacyl-ACP synthase, EC 2.3.1.180
   Acetyl-CoA0 [agitata_c] + H+0 [agitata_c] + Malonyl-acylarrierprotein-0 [agitata_c] + 0.01 agitata_KAS15_agitata_c upper bound [fraction_reaction] -> Acetoacetyl-ACP0 [agitata_c] + CO20 [agitata_c] + CoA0 [agitata_c]
   Genes: agitata_NZ_KI912532_1_2698540_2699496
   KEGG R10707; MetaNetX MNXR100913

11. (S)-3-Hydroxytetradecanoyl-CoA:NAD+ oxidoreductase, EC 1.1.1.35
   3-Oxotetradecanoyl-CoA0 [agitata_c] + H+0 [agitata_c] + NADH0 [agitata_c] + 0.01 agitata_HACD6_agitata_c lower bound [fraction_reaction] -> (S)-3-Hydroxytetradecanoyl-CoA0 [agitata_c] + NAD0 [agitata_c]
   Genes: agitata_NZ_KI912532_1_2270363_2272231
   KEGG R04739; MetaNetX MNXR100547

12. (S)-3-Hydroxytetradecanoyl-CoA hydro-lyase, EC 4.2.1.17
   (S)-3-Hydroxytetradecanoyl-CoA0 [agitata_c] + 0.01 agitata_ECOAH6_agitata_c upper bound [fraction_reaction] <-> H2O0 [agitata_c] + (2E)-Tetradecenoyl-CoA0 [agitata_c] + 0.01 agitata_ECOAH6_agitata_c lower bound [fraction_reaction]
   Genes: agitata_NZ_KI912532_1_2270378_2272243
   KEGG R04740; MetaNetX MNXR97891

13. (S)-3-Hydroxybutanoyl-CoA hydro-lyase, EC 4.2.1.55
   (S)-3-Hydroxybutyryl-CoA0 [agitata_c] + 0.01 agitata_ECOAH1_agitata_c upper bound [fraction_reaction] <-> Crotonyl-CoA0 [agitata_c] + H2O0 [agitata_c] + 0.01 agitata_ECOAH1_agitata_c lower bound [fraction_reaction]
   Genes: agitata_NZ_KI912532_1_258952_258188 or agitata_NZ_KI912532_1_673748_674509
   KEGG R03026; MetaNetX MNXR97883

14. (S)-3-Hydroxydodecanoyl-CoA hydro-lyase, EC 4.2.1.17
   (S)-3-Hydroxydodecanoyl-CoA0 [agitata_c] + 0.01 agitata_ECOAH5_agitata_c upper bound [fraction_reaction] <-> (2E)-Dodecenoyl-CoA0 [agitata_c] + H2O0 [agitata_c] + 0.01 agitata_ECOAH5_agitata_c lower bound [fraction_reaction]
   Genes: agitata_NZ_KI912532_1_2270378_2272243
   KEGG R04170; MetaNetX MNXR97890

15. (S)-3-Hydroxyhexadecanoyl-CoA hydro-lyase, EC 4.2.1.17
   (S)-3-Hydroxyhexadecanoyl-CoA0 [agitata_c] + 0.01 agitata_ECOAH7_agitata_c upper bound [fraction_reaction] <-> H2O0 [agitata_c] + (2E)-Hexadecenoyl-CoA0 [agitata_c] + 0.01 agitata_ECOAH7_agitata_c lower bound [fraction_reaction]
   Genes: agitata_NZ_KI912532_1_2270378_2272243
   KEGG R04738; MetaNetX MNXR97892

16. (S)-Hydroxydecanoyl-CoA hydro-lyase, EC 4.2.1.17
   (S)-Hydroxydecanoyl-CoA0 [agitata_c] + 0.01 agitata_ECOAH4_agitata_c upper bound [fraction_reaction] <-> (2E)-Decenoyl-CoA0 [agitata_c] + H2O0 [agitata_c] + 0.01 agitata_ECOAH4_agitata_c lower bound [fraction_reaction]
   Genes: agitata_NZ_KI912532_1_2270378_2272243
   KEGG R04744; MetaNetX MNXR97889

17. (S)-Hydroxyoctanoyl-CoA hydro-lyase, EC 4.2.1.17
   (S)-Hydroxyoctanoyl-CoA0 [agitata_c] + 0.01 agitata_ECOAH3_agitata_c upper bound [fraction_reaction] <-> H2O0 [agitata_c] + (2E)-Octenoyl-CoA0 [agitata_c] + 0.01 agitata_ECOAH3_agitata_c lower bound [fraction_reaction]
   Genes: agitata_NZ_KI912532_1_2270378_2272243
   KEGG R04746; MetaNetX MNXR97888

18. (S)-Hydroxyhexanoyl-CoA hydro-lyase, EC 4.2.1.17
   (S)-Hydroxyhexanoyl-CoA0 [agitata_c] + 0.01 agitata_ECOAH2_agitata_c upper bound [fraction_reaction] <-> H2O0 [agitata_c] + (2E)-Hexenoyl-CoA0 [agitata_c] + 0.01 agitata_ECOAH2_agitata_c lower bound [fraction_reaction]
   Genes: agitata_NZ_KI912532_1_2270378_2272243
   KEGG R04749; MetaNetX MNXR97886

19. (S)-3-Hydroxybutanoyl-CoA:NAD+ oxidoreductase, EC 1.1.1.35
   (S)-3-Hydroxybutyryl-CoA0 [agitata_c] + NAD0 [agitata_c] + 0.01 agitata_HACD1_agitata_c upper bound [fraction_reaction] -> Acetoacetyl-CoA0 [agitata_c] + H+0 [agitata_c] + NADH0 [agitata_c]
   Genes: agitata_NZ_KI912532_1_2270363_2272231
   KEGG R01975; MetaNetX MNXR100541